Pyrimidine synthesis in Haemophilus influenzae PittEE
Subsystem of AGORA2 Haemophilus influenzae PittEE, a genome-scale metabolic model of Haemophilus influenzae PittEE, version 2.01. It holds 20 reactions and 15 genes.
Reactions are grouped by the subsystem they have in other AGORA2 strains.

1. CTP Synthase (Glutamine), EC 6.3.4.2
   ATP + L-glutamine + Water + UTP => ADP + CTP + L-glutamate + 2 proton + hydrogenphosphate  (cytoplasm)
   Genes: Haemophilus_influenzae_PittEE__.RAST.CDS.1350

2. dihydoorotic acid dehydrogenase (quinone8), EC 1.3.5.2
   (S)-dihydroorotate + Ubiquinone-8 => Orotate + Ubiquinol-8  (cytoplasm)
   Genes: Haemophilus_influenzae_PittEE__.RAST.CDS.927

3. Orotidine-5-phosphate pyrophosphate phosphoribosyltransferase, EC 2.4.2.10
   Orotate + 5-Phospho-alpha-D-ribose 1-diphosphate => Orotidine 5-phosphate + Diphosphate  (cytoplasm)
   Genes: Haemophilus_influenzae_PittEE__.RAST.CDS.340

4. Orotidine-5-Phosphate Decarboxylase, EC 4.1.1.23
   proton + Orotidine 5-phosphate => Carbon dioxide + UMP  (cytoplasm)
   Genes: Haemophilus_influenzae_PittEE__.RAST.CDS.776

5. dihydroorotic acid (menaquinone-8), EC 1.3.5.2
   (S)-dihydroorotate + Menaquinone 8 => Menaquinol 8 + Orotate  (cytoplasm)
   Genes: Haemophilus_influenzae_PittEE__.RAST.CDS.927

6. Uridine Kinase (ATP:Uridine), EC 2.7.1.213, 2.7.1.48
   ATP + Uridine => ADP + proton + UMP  (cytoplasm)
   Genes: Haemophilus_influenzae_PittEE__.RAST.CDS.532

7. cytidine kinase (dCTP:Cytidine), EC 2.7.1.48
   Cytidine + dCTP => CMP + dCDP + proton  (cytoplasm)
   Genes: Haemophilus_influenzae_PittEE__.RAST.CDS.532

8. cytidine kinase (dUTP:Cytidine), EC 2.7.1.48
   Cytidine + dUTP => CMP + dUDP + proton  (cytoplasm)
   Genes: Haemophilus_influenzae_PittEE__.RAST.CDS.532

9. cytidine kinase (dATP:Cytidine), EC 2.7.1.48
   Cytidine + dATP => CMP + dADP + proton  (cytoplasm)
   Genes: Haemophilus_influenzae_PittEE__.RAST.CDS.532

10. cytidine kinase (dGTP:Cytidine), EC 2.7.1.48
   Cytidine + dGTP => CMP + dGDP + proton  (cytoplasm)
   Genes: Haemophilus_influenzae_PittEE__.RAST.CDS.532

11. cytidine kinase (dTTP:Cytidine), EC 2.7.1.48
   Cytidine + dTTP => CMP + dTDP + proton  (cytoplasm)
   Genes: Haemophilus_influenzae_PittEE__.RAST.CDS.532

12. uridine kinase (GTP:Uridine), EC 2.7.1.48
   GTP + Uridine => GDP + proton + UMP  (cytoplasm)
   Genes: Haemophilus_influenzae_PittEE__.RAST.CDS.532

13. uridine kinase (ITP:Uridine), EC 2.7.1.48
   ITP(3-) + Uridine => proton + IDP(3-) + UMP  (cytoplasm)
   Genes: Haemophilus_influenzae_PittEE__.RAST.CDS.532

14. uridine kinase (UTP:Uridine), EC 2.7.1.48
   Uridine + UTP => proton + UDP + UMP  (cytoplasm)
   Genes: Haemophilus_influenzae_PittEE__.RAST.CDS.532

15. uridine kinase (dCTP:Uridine), EC 2.7.1.48
   dCTP + Uridine => dCDP + proton + UMP  (cytoplasm)
   Genes: Haemophilus_influenzae_PittEE__.RAST.CDS.532

16. uridine kinase (dUTP:Uridine), EC 2.7.1.48
   dUTP + Uridine => dUDP + proton + UMP  (cytoplasm)
   Genes: Haemophilus_influenzae_PittEE__.RAST.CDS.532

17. uridine kinase (dATP:Uridine), EC 2.7.1.48
   dATP + Uridine => dADP + proton + UMP  (cytoplasm)
   Genes: Haemophilus_influenzae_PittEE__.RAST.CDS.532

18. uridine kinase (dGTP:Uridine), EC 2.7.1.48
   dGTP + Uridine => dGDP + proton + UMP  (cytoplasm)
   Genes: Haemophilus_influenzae_PittEE__.RAST.CDS.532

19. uridine kinase (dTTP:Uridine), EC 2.7.1.48
   dTTP + Uridine => dTDP + proton + UMP  (cytoplasm)
   Genes: Haemophilus_influenzae_PittEE__.RAST.CDS.532

20. yUMP synthetase, EC 4.2.1.70
   alpha-D-Ribose 5-phosphate + uracil <=> Water + Pseudouridine 5-phosphate  (cytoplasm)
   Genes: (Haemophilus_influenzae_PittEE__.RAST.CDS.843 and (Haemophilus_influenzae_PittEE__.RAST.CDS.1196 or Haemophilus_influenzae_PittEE__.RAST.CDS.1195)) or (Haemophilus_influenzae_PittEE__.RAST.CDS.1222 and Haemophilus_influenzae_PittEE__.RAST.CDS.415 and Haemophilus_influenzae_PittEE__.RAST.CDS.797 and (Haemophilus_influenzae_PittEE__.RAST.CDS.484 or Haemophilus_influenzae_PittEE__.RAST.CDS.622) and Haemophilus_influenzae_PittEE__.RAST.CDS.185 and Haemophilus_influenzae_PittEE__.RAST.CDS.1752)